Cardiolipin Biosynthesis CL(11:0/i-17:0/i-19:0/i-20:0) (SMP0188537)

Organism: Homo sapiens
Category: Metabolite Pathway / Metabolic

Description
Cardiolipin (CL) is an important component of the inner mitochondrial membrane where it constitutes about 20% of the total lipid composition. It is essential for the optimal function of numerous enzymes that are involved in mitochondrial energy metabolism (Wikipedia). Cardiolipin biosynthesis occurs mainly in the mitochondria, but there also exists an alternative synthesis route for CDP-diacylglycerol that takes place in the endoplasmic reticulum. This second route may supplement this pathway. All membrane-localized enzymes are coloured dark green in the image. First, dihydroxyacetone phosphate (or glycerone phosphate) from glycolysis is used by the cytosolic enzyme glycerol-3-phosphate dehydrogenase [NAD(+)] to synthesize sn-glycerol 3-phosphate. Second, the mitochondrial outer membrane enzyme glycerol-3-phosphate acyltransferase esterifies an acyl-group to the sn-1 position of sn-glycerol 3-phosphate to form 1-acyl-sn-glycerol 3-phosphate (lysophosphatidic acid or LPA). Third, the enzyme 1-acyl-sn-glycerol-3-phosphate acyltransferase converts LPA into phosphatidic acid (PA or 1,2-diacyl-sn-glycerol 3-phosphate) by esterifying an acyl-group to the sn-2 position of the glycerol backbone. PA is then transferred to the inner mitochondrial membrane to continue cardiolipin synthesis. Fourth, magnesium-dependent phosphatidate cytidylyltransferase catalyzes the conversion of PA into CDP-diacylglycerol. Fifth, CDP-diacylglycerol--glycerol-3-phosphate 3-phosphatidyltransferase synthesizes phosphatidylglycerophosphate (PGP). Sixth, phosphatidylglycerophosphatase and protein-tyrosine phosphatase dephosphorylates PGP to form phosphatidylglycerol (PG). Last, cardiolipin synthase catalyzes the synthesis of cardiolipin by transferring a phosphatidyl group from a second CDP-diacylglycerol to PG. It requires a divalent metal cation cofactor.

Proteins
Glycerol-3-phosphate dehydrogenase [NAD(+)], cytoplasmic (GPD1, P21695); 1-Acyl-sn-glycerol-3-phosphate acyltransferase epsilon (AGPAT5, Q9NUQ2); Phosphatidate cytidylyltransferase 2 (CDS2, O95674); CDP-diacylglycerol--glycerol-3-phosphate 3-phosphatidyltransferase, mitochondrial (PGS1, Q32NB8); Phosphatidylglycerophosphatase and protein-tyrosine phosphatase 1 (PTPMT1, Q8WUK0); Cardiolipin synthase (CRLS1, Q9UJA2); Glycerol-3-phosphate acyltransferase

Genes in the diagram
GPAM

Metabolites
CDP-DG(i-19:0/i-20:0); Coenzyme A; Cytidine monophosphate; Cytidine triphosphate; Dihydroxyacetone phosphate; Glycerol 3-phosphate; Hydrogen Ion; Isoheptadecanoyl-CoA; NAD; NADH; PG(16:0/16:0); Phosphate; Pyrophosphate; Undecanoyl-CoA; Water

Reactions among these elements
1. Dihydroxyacetone phosphate + NADH => Glycerol 3-phosphate + NAD; enzyme: Glycerol-3-phosphate dehydrogenase [NAD(+)], cytoplasmic (GPD1)

References
PMID 16678169, PMID 21173190, PMID 22409430, PMID 16460752, PMID 24549054, PMID 7772607, PMID 14702039, PMID 17974005